Diaphorobacter-nitroreducens (paromita98/RECONSTRUCTION-OF-GENOME-SCALE-METABOLIC-MODEL): the visual cycle I (vertebrates)
Organism: Diaphorobacter nitroreducens
3 reactions and 1 gene.

1. Phosphatidylcholine:retinol-(cellular-retinol-binding-protein) O-acyltransferase, EC 2.3.1.135
   Lecithin + Retinol-(cellular-retinol-binding-protein) <=> 3-Lysolecithin + Retinyl-ester-(cellular-retinol-binding-protein)  (cytosol)
   Genes: NZ_CP016278_1_874066_875754
   KEGG R04514; MetaNetX MNXR108939

2. phosphatidylcholine:retinol O-acyltransferase, EC 2.3.1.135
   Retinol + Lecithin <=> 3-Lysolecithin + Retinyl ester  (cytosol)
   Genes: NZ_CP016278_1_874066_875754
   KEGG R08387; MetaNetX MNXR111932

3. phosphatidylcholine:retinol O-acyltransferase, EC 2.3.1.135
   11-cis-Retinol + Palmitoylphosphatidylcholine <=> 3-Lysolecithin + 11-cis-Retinyl palmitate  (cytosol)
   Genes: NZ_CP016278_1_874066_875754
   KEGG R08389; MetaNetX MNXR111934